One subsystem of AGORA2 Staphylococcus aureus M0210, a genome-scale metabolic model of Staphylococcus aureus M0210, version 2.01: 3 reactions and 1 gene.

- H2O + 1D-myo-inositol 1-phosphate(2-) -> myo-inositol + phosphate in the cytosol. Myo-Inositol 1-Phosphatase (EC 3.1.3.25), encoded by B954_RS17120.
- H2O + 1D-myo-inositol 3-phosphate(2-) -> myo-inositol + phosphate in the cytosol. Myo-Inositol 3-Phosphatase (EC 3.1.3.25), encoded by B954_RS17120.
- H2O + 1D-myo-inositol 4-phosphate(2-) -> myo-inositol + phosphate in the cytosol. Myo-Inositol 4-Phosphatase (EC 3.1.3.25), encoded by B954_RS17120.

Subsystem: Inositol phosphate metabolism